A KEGG organism pathway
Organism: Pseudoalteromonas sp. SD03 (Prokaryotes > Bacteria > other Gammaproteobacteria > Pseudoalteromonas)
The steps and any description are KEGG's general ones. This genome's genes are matched to them by orthology.
Only part of this genome's gene assignments is listed here.

Reactions:
  alpha-D-Glucosamine 1-phosphate => N-Acetyl-alpha-D-glucosamine 1-phosphate. Acetyl-CoA + alpha-D-Glucosamine 1-phosphate <=> CoA + N-Acetyl-alpha-D-glucosamine 1-phosphate (R05332, EC 2.3.1.157). Catalysed by bifunctional UDP-N-acetylglucosamine pyrophosphorylase / glucosamine-1-phosphate N-acetyltransferase: glmU (ABZP26_16340).
  N-Acetyl-alpha-D-glucosamine 1-phosphate => UDP-N-acetyl-alpha-D-glucosamine. UTP + N-Acetyl-alpha-D-glucosamine 1-phosphate <=> Diphosphate + UDP-N-acetyl-alpha-D-glucosamine (R00416, EC 2.7.7.23). Catalysed by bifunctional UDP-N-acetylglucosamine pyrophosphorylase / glucosamine-1-phosphate N-acetyltransferase: glmU.
  alpha-D-Glucose 6-phosphate <=> D-Glucose 1-phosphate. D-Glucose 1-phosphate <=> alpha-D-Glucose 6-phosphate (R00959, EC 5.4.2.2). Catalysed by phosphoglucomutase: pgm (ABZP26_08805).
  UDP-glucose <=> UDP-alpha-D-galactose (R00291, EC 5.1.3.2). Catalysed by UDP-glucose 4-epimerase: galE (ABZP26_01750).
  UDP-N-acetyl-alpha-D-glucosamine <=> UDP-N-acetyl-D-mannosamine (R00420, EC 5.1.3.14). Catalysed by UDP-N-acetylglucosamine 2-epimerase (non-hydrolysing): wecB (ABZP26_02440).

Name of this pathway: Amino sugar and nucleotide sugar metabolism - Pseudoalteromonas sp. SD03
KEGG pathway pssd00520
Class: Metabolism > Glycan biosynthesis and metabolism
